Lactobacillus rhamnosus LOCK908 (Tjmoutinho/Lactobacillus): Amino sugar and nucleotide sugar metabolism
Organism: Lacticaseibacillus rhamnosus
15 reactions and 17 genes.
The model file names no subsystems; reactions are grouped by the subsystem or pathway that their identifiers have in BiGG, VMH, KEGG or MetaCyc, so a group may be only a fragment of its pathway.

1. ATP:L-arabinose 1-phosphotransferase (rxn01287_c), EC 2.7.1.46
   ATP + L-Arabinose ⇌ ADP + H+ + beta-L-Arabinose 1-phosphate  (cytosol)
   Genes: 1318634_._3_._peg_._2694

2. CDP-3,6-dideoxy-D-glucose 2-epimerase (rxn02975_c), EC 5.1.3.10
   CDPparatose ⇌ CDPtyvelose  (cytosol)
   Genes: 1318634_._3_._peg_._2016

3. N-Acetyl-D-glucosamine 1-phosphate 1,6-phosphomutase (rxn01505_c), EC 5.4.2.3
   N-Acetyl-D-glucosamine 6-phosphate ⇌ N-Acetyl-D-glucosamine1-phosphate  (cytosol)
   Genes: 1318634_._3_._peg_._2370 or 1318634_._3_._peg_._309

4. UTP:N-acetyl-alpha-D-glucosamine-1-phosphate uridylyltransferase (rxn00293_c), EC 2.7.7.23
   UTP + N-Acetyl-D-glucosamine1-phosphate ⇌ PPi + UDP-N-acetylglucosamine  (cytosol)
   Genes: (1318634_._3_._peg_._2587 and 1318634_._3_._peg_._2587) or 1318634_._3_._peg_._2043

5. UDP-N-acetyl-D-glucosamine 2-epimerase (rxn00292_c), EC 3.2.1.183, 5.1.3.14
   H2O + UDP-N-acetylglucosamine → UDP + N-Acetyl-D-mannosamine  (cytosol)
   Genes: 1318634_._3_._peg_._2016

6. UDP-N-acetyl-D-glucosamine 4-epimerase (rxn00295_c), EC 5.1.3.2, 5.1.3.7
   UDP-N-acetylglucosamine ⇌ UDP-N-acetyl-D-galactosamine  (cytosol)
   Genes: 1318634_._3_._peg_._2021 or 1318634_._3_._peg_._635

7. UDP-N-acetyl-D-glucosamine 2-epimerase (rxn00297_c), EC 5.1.3.14
   UDP-N-acetylglucosamine ⇌ UDP-N-acetyl-D-mannosamine  (cytosol)
   Genes: 1318634_._3_._peg_._2016

8. Phosphoenolpyruvate:UDP-N-acetyl-D-glucosamine 1-carboxyvinyl-transferase (rxn00461_c), EC 2.5.1.7
   UDP-N-acetylglucosamine + Phosphoenolpyruvate ⇌ Phosphate + UDP-N-acetylglucosamine enolpyruvate  (cytosol)
   Genes: 1318634_._3_._peg_._2567

9. UDP-N-acetylmuramate:NADP+ oxidoreductase (rxn02285_c), EC 1.1.1.158, 1.3.1.98
   NADP + UDP-MurNAc ⇌ NADPH + H+ + UDP-N-acetylglucosamine enolpyruvate  (cytosol)
   Genes: 1318634_._3_._peg_._1006

10. N-Acetyl-D-glucosamine-6-phosphate amidohydrolase (rxn01484_c), EC 3.5.1.25
   H2O + N-Acetyl-D-glucosamine 6-phosphate ⇌ Acetate + D-Glucosamine phosphate  (cytosol)
   Genes: 1318634_._3_._peg_._1858 or 1318634_._3_._peg_._328

11. D-glucosamine-6-phosphate aminohydrolase (ketol isomerizing) (rxn00552_c), EC 3.5.99.6
   H2O + D-Glucosamine phosphate → NH3 + D-fructose-6-phosphate  (cytosol)
   Genes: 1318634_._3_._peg_._2907

12. D-Glucosamine 1-phosphate 1,6-phosphomutase (rxn01485_c), EC 5.4.2.10
   D-Glucosamine1-phosphate ⇌ D-Glucosamine phosphate  (cytosol)
   Genes: 1318634_._3_._peg_._1022 or 1318634_._3_._peg_._950

13. UDP-glucose 4,6-hydro-lyase (UDP-4-dehydro-6-deoxy-D-glucose-forming) (rxn00215_c), EC 4.2.1.76
   UDP-glucose ⇌ H2O + UDP-4-oxo-6-deoxy-D-glucose  (cytosol)
   Genes: 1318634_._3_._peg_._50

14. Acetyl-CoA:D-glucosamine-1-phosphate N-acetyltransferase (rxn03638_c), EC 2.3.1.157
   Acetyl-CoA + D-Glucosamine1-phosphate → CoA + H+ + N-Acetyl-D-glucosamine1-phosphate  (cytosol)
   Genes: 1318634_._3_._peg_._2587 and 1318634_._3_._peg_._2587

15. ATP:D-galacturonate 1-phosphotransferase (rxn01455_c), EC 2.7.1.44
   ATP + D-Galacturonate ⇌ ADP + H+ + D-Galacturonate 1-phosphate  (cytosol)
   Genes: 1318634_._3_._peg_._1711